Polyketide sugar unit biosynthesis in Bifidobacterium animalis subsp. lactis B420
Subsystem of Path2Models BMID000000142560, a genome-scale metabolic model of Bifidobacterium animalis subsp. lactis B420. It holds 2 reactions and 2 genes.
The model assigns no subsystems; reactions are grouped by the KEGG pathway of their KEGG reaction, so a group may be only a fragment of its pathway. Arrows are two-way because the pipeline did not curate directions.

1. dTDPglucose 4,6-hydro-lyase, EC 4.2.1.46
   H2O + dTDP-4-dehydro-6-deoxy-alpha-D-glucose <=> dTDP-alpha-D-glucose  (intracellular)
   Genes: W7Y_1381
   KEGG R06513

2. dTTP:alpha-D-glucose-1-phosphate thymidylyltransferase, EC 2.7.7.24, 2.7.7.33
   H(+) + diphosphate(3-) + dTDP-alpha-D-glucose <=> H(+) + dTTP(3-) + alpha-D-glucose 1-phosphate(2-)  (intracellular)
   Genes: W7Y_1379
   KEGG R02328

Genes: W7Y_1381, W7Y_1379